Shewanella_baltica_S5_bc05_testmultiplegenomes (TheMEMOLab/SalmonMicrobialGenomeAtlas_SMGA): Glycolysis/gluconeogenesis
Organism: Shewanella baltica
27 reactions and 26 genes.

reaction | equation | compartment | EC | gene rule | PMID
ALCD2x: alcohol dehydrogenase (ethanol) | Ethanol + NAD+ <-> Acetaldehyde + H+ + NADH | cytosol | 1.1.1.1, 1.1.1.71 | Shewanella_baltica_S5_bc05__testmultiplegenomes.RAST.CDS.2449 or Shewanella_baltica_S5_bc05__testmultiplegenomes.RAST.CDS.3206 or Shewanella_baltica_S5_bc05__testmultiplegenomes.RAST.CDS.2030 | -
ALDD2x: Aldehyde Dehydrogenase (Acetaldehyde, NAD) | Acetaldehyde + H2O + NAD+ -> Acetate + 2 H+ + NADH | cytosol | 1.2.1.3, 1.2.1.5 | Shewanella_baltica_S5_bc05__testmultiplegenomes.RAST.CDS.3492 or Shewanella_baltica_S5_bc05__testmultiplegenomes.RAST.CDS.4407 | -
ACS: Acetyl Coenzyme A Synthetase | Acetate + ATP + CoA -> Acetyl-CoA + AMP + Diphosphate | cytosol | 6.2.1.1 | Shewanella_baltica_S5_bc05__testmultiplegenomes.RAST.CDS.1853 | -
PDHbr: pyruvate dehydrogenase (dihydrolipoamide) reversible | S-Acetyldihydrolipoamide + CoA <-> Acetyl-CoA + dihydrolipoamide | cytosol | 2.3.1.12, 2.3.1.168 | Shewanella_baltica_S5_bc05__testmultiplegenomes.RAST.CDS.423 | -
PDHc: pyruvate dehydrogenase (dihydrolipoamide dehydrogenase) | dihydrolipoamide + NAD+ -> H+ + lipoamide + NADH | cytosol | - | Shewanella_baltica_S5_bc05__testmultiplegenomes.RAST.CDS.424 or Shewanella_baltica_S5_bc05__testmultiplegenomes.RAST.CDS.424 | -
PDHa: pyruvate dehydrogenase (lipoamide) | H+ + lipoamide + Pyruvate -> S-Acetyldihydrolipoamide + CO2 | cytosol | 1.2.4.1 | - | -
ENO: Enolase | D-Glycerate 2-phosphate <-> H2O + Phosphoenolpyruvate | cytosol | 4.2.1.11 | Shewanella_baltica_S5_bc05__testmultiplegenomes.RAST.CDS.1183 | -
PYK: Pyruvate Kinase | ADP + H+ + Phosphoenolpyruvate -> ATP + Pyruvate | cytosol | 2.7.1.40 | Shewanella_baltica_S5_bc05__testmultiplegenomes.RAST.CDS.2146 | -
PPS: phosphoenolpyruvate synthase | ATP + H2O + Pyruvate -> AMP + 2 H+ + Phosphoenolpyruvate + phosphate | cytosol | 2.7.9.2 | Shewanella_baltica_S5_bc05__testmultiplegenomes.RAST.CDS.2578 | -
r0153: CTP:Pyruvate O2-Phosphotransferase | CDP + H+ + Phosphoenolpyruvate -> CTP + Pyruvate | cytosol | - | Shewanella_baltica_S5_bc05__testmultiplegenomes.RAST.CDS.2146 | -
r0165: UTP:Pyruvate O2-Phosphotransferase | H+ + Phosphoenolpyruvate + UDP -> Pyruvate + UTP | cytosol | - | Shewanella_baltica_S5_bc05__testmultiplegenomes.RAST.CDS.2146 | -
r0280: DATP:Pyruvate O2-Phosphotransferase | dADP + H+ + Phosphoenolpyruvate -> dATP + Pyruvate | cytosol | 2.7.1.40 | Shewanella_baltica_S5_bc05__testmultiplegenomes.RAST.CDS.2146 | -
r0413: DATP:Pyruvate O2-Phosphotransferase | dGDP + H+ + Phosphoenolpyruvate -> dGTP + Pyruvate | cytosol | - | Shewanella_baltica_S5_bc05__testmultiplegenomes.RAST.CDS.2146 | -
FBA: Fructose-Bisphosphate Aldolase | D-Fructose 1,6-bisphosphate <-> Dihydroxyacetone phosphate + Glyceraldehyde 3-phosphate | cytosol | 4.1.2.13 | Shewanella_baltica_S5_bc05__testmultiplegenomes.RAST.CDS.849 | -
TPI: Triose-Phosphate Isomerase | Dihydroxyacetone phosphate <-> Glyceraldehyde 3-phosphate | cytosol | 5.3.1.1 | Shewanella_baltica_S5_bc05__testmultiplegenomes.RAST.CDS.1073 | -
GAPD: Glyceraldehyde-3-Phosphate Dehydrogenase | Glyceraldehyde 3-phosphate + NAD+ + phosphate <-> 3-Phospho-D-glyceroyl phosphate + H+ + NADH | cytosol | 1.2.1.12, 1.2.1.59 | Shewanella_baltica_S5_bc05__testmultiplegenomes.RAST.CDS.2174 or Shewanella_baltica_S5_bc05__testmultiplegenomes.RAST.CDS.518 | -
ACYP: Acylphosphatase | 3-Phospho-D-glyceroyl phosphate + H2O -> 3-Phospho-D-glycerate + H+ + phosphate | cytosol | 3.6.1.7 | Shewanella_baltica_S5_bc05__testmultiplegenomes.RAST.CDS.1986 or Shewanella_baltica_S5_bc05__testmultiplegenomes.RAST.CDS.2486 | -
PGK: Phosphoglycerate Kinase | 3-Phospho-D-glycerate + ATP <-> 3-Phospho-D-glyceroyl phosphate + ADP | cytosol | 2.7.2.3 | Shewanella_baltica_S5_bc05__testmultiplegenomes.RAST.CDS.848 | -
GAPD_NADP: D-Glyceraldehyde-3-phosphate:NADP+ oxidoreductase(phosphorylating) | Glyceraldehyde 3-phosphate + NADP+ + phosphate <-> 3-Phospho-D-glyceroyl phosphate + H+ + NADPH | cytosol | - | Shewanella_baltica_S5_bc05__testmultiplegenomes.RAST.CDS.2177 | -
PGM: Phosphoglycerate Mutase | D-Glycerate 2-phosphate <-> 3-Phospho-D-glycerate | cytosol | 5.4.2.1, 5.4.2.11, 5.4.2.12 | Shewanella_baltica_S5_bc05__testmultiplegenomes.RAST.CDS.46 | -
FBP: Fructose-Bisphosphatase | D-Fructose 1,6-bisphosphate + H2O -> D-Fructose 6-phosphate + phosphate | cytosol | 3.1.3.11 | Shewanella_baltica_S5_bc05__testmultiplegenomes.RAST.CDS.642 | -
G6PI3: beta-D-Glucose 6-phosphate ketol-isomerase | beta-D-glucose 6-phosphate <-> D-Fructose 6-phosphate | cytosol | 5.3.1.9 | Shewanella_baltica_S5_bc05__testmultiplegenomes.RAST.CDS.3384 | -
PGI: Glucose-6-Phosphate Isomerase | D-Glucose 6-phosphate <-> D-Fructose 6-phosphate | cytosol | 5.3.1.9 | Shewanella_baltica_S5_bc05__testmultiplegenomes.RAST.CDS.3384 | -
GALM1r: aldose 1-epimerase (glucose), reversible | beta D-glucose <-> D-glucose | cytosol | - | Shewanella_baltica_S5_bc05__testmultiplegenomes.RAST.CDS.3910 or Shewanella_baltica_S5_bc05__testmultiplegenomes.RAST.CDS.2253 | -
GLGC: glucose-1-phosphate adenylyltransferase | ATP + D-Glucose 1-phosphate + H+ -> ADP alpha-D-glucoside(2-) + Diphosphate | cytosol | 2.7.7.27 | Shewanella_baltica_S5_bc05__testmultiplegenomes.RAST.CDS.3193 | -
PGMT: Phosphoglucomutase | D-Glucose 1-phosphate <-> D-Glucose 6-phosphate | cytosol | 5.4.2.2, 5.4.2.5, 5.4.2.8 | Shewanella_baltica_S5_bc05__testmultiplegenomes.RAST.CDS.2166 | -
r0392: D-Glyceraldehyde:NAD+ Oxidoreductase Ec:1.2.1.3 | D-Glyceraldehyde + H2O + NAD+ <-> D-glycerate + 2 H+ + NADH | cytosol | - | Shewanella_baltica_S5_bc05__testmultiplegenomes.RAST.CDS.3492 or Shewanella_baltica_S5_bc05__testmultiplegenomes.RAST.CDS.4407 | -

Genes: Shewanella_baltica_S5_bc05__testmultiplegenomes.RAST.CDS.1853, Shewanella_baltica_S5_bc05__testmultiplegenomes.RAST.CDS.1986, Shewanella_baltica_S5_bc05__testmultiplegenomes.RAST.CDS.2486, Shewanella_baltica_S5_bc05__testmultiplegenomes.RAST.CDS.2449, Shewanella_baltica_S5_bc05__testmultiplegenomes.RAST.CDS.3206, Shewanella_baltica_S5_bc05__testmultiplegenomes.RAST.CDS.2030, Shewanella_baltica_S5_bc05__testmultiplegenomes.RAST.CDS.3492, Shewanella_baltica_S5_bc05__testmultiplegenomes.RAST.CDS.4407, Shewanella_baltica_S5_bc05__testmultiplegenomes.RAST.CDS.1183, Shewanella_baltica_S5_bc05__testmultiplegenomes.RAST.CDS.849, Shewanella_baltica_S5_bc05__testmultiplegenomes.RAST.CDS.642, Shewanella_baltica_S5_bc05__testmultiplegenomes.RAST.CDS.3384, Shewanella_baltica_S5_bc05__testmultiplegenomes.RAST.CDS.3910, Shewanella_baltica_S5_bc05__testmultiplegenomes.RAST.CDS.2253, Shewanella_baltica_S5_bc05__testmultiplegenomes.RAST.CDS.2174, Shewanella_baltica_S5_bc05__testmultiplegenomes.RAST.CDS.518, Shewanella_baltica_S5_bc05__testmultiplegenomes.RAST.CDS.2177, Shewanella_baltica_S5_bc05__testmultiplegenomes.RAST.CDS.3193, Shewanella_baltica_S5_bc05__testmultiplegenomes.RAST.CDS.423, Shewanella_baltica_S5_bc05__testmultiplegenomes.RAST.CDS.424, Shewanella_baltica_S5_bc05__testmultiplegenomes.RAST.CDS.848, Shewanella_baltica_S5_bc05__testmultiplegenomes.RAST.CDS.46, Shewanella_baltica_S5_bc05__testmultiplegenomes.RAST.CDS.2166, Shewanella_baltica_S5_bc05__testmultiplegenomes.RAST.CDS.2578, Shewanella_baltica_S5_bc05__testmultiplegenomes.RAST.CDS.2146, Shewanella_baltica_S5_bc05__testmultiplegenomes.RAST.CDS.1073